AGORA2 Shigella flexneri CDC 796 83: Fatty acid oxidation
Organism: Shigella flexneri CDC 796 83
8 reactions and 6 genes.

1. acetyl-CoA C-acyltransferase (butanoyl-CoA) (r), EC 2.3.1.16
   Acetyl-CoA + Butanoyl-CoA <-> 3-Oxohexanoyl-CoA + CoA  (cytosol)
   Genes: (SGF_RS0124765 or SGF_RS14120) or (SGF_RS11470 or SGF_RS14120 or SGF_RS0124765)

2. acetyl-CoA C-acyltransferase (hexanoyl-CoA) (r), EC 2.3.1.16
   Acetyl-CoA + Hexanoyl-CoA (n-C6:0CoA) <-> 3-Oxooctanoyl-CoA + CoA  (cytosol)
   Genes: SGF_RS0124765 or SGF_RS14120

3. acetyl-CoA C-acyltransferase (octanoyl-CoA) (r), EC 2.3.1.16
   Acetyl-CoA + Octanoyl-CoA (n-C8:0CoA) <-> 3-Oxodecanoyl-CoA + CoA  (cytosol)
   Genes: SGF_RS0124765 or SGF_RS14120

4. acetyl-CoA C-acyltransferase (decanoyl-CoA) (r), EC 2.3.1.16
   Acetyl-CoA + Decanoyl-CoA (n-C10:0CoA) <-> 3-Oxododecanoyl-CoA + CoA  (cytosol)
   Genes: SGF_RS0124765 or SGF_RS14120

5. acetyl-CoA C-acyltransferase (dodecanoyl-CoA) (r), EC 2.3.1.16
   Acetyl-CoA + Dodecanoyl-CoA (n-C12:0CoA) <-> 3-Oxotetradecanoyl-CoA + CoA  (cytosol)
   Genes: SGF_RS14120 or SGF_RS0124765

6. acetyl-CoA C-acyltransferase (tetradecanoyl-CoA) (r), EC 2.3.1.16
   Acetyl-CoA + Tetradecanoyl-CoA (n-C14:0CoA) <-> 3-oxopalmitoyl-CoA(4-) + CoA  (cytosol)
   Genes: SGF_RS0124765 or SGF_RS14120

7. Acetyl Coenzyme A Acp Transacylase, EC 2.3.1.38
   acyl carrier protein + Acetyl-CoA <-> Acetyl-ACP + CoA  (cytosol)
   Genes: SGF_RS17505 and SGF_RS17485

8. Malonyl Coenzyme A-Acp Transacylase, EC 2.3.1.85
   acyl carrier protein + Malonyl-CoA <-> CoA + Malonyl-[acyl-carrier protein]  (cytosol)
   Genes: SGF_RS17490